Lactobacillus aviarius strain UMNLAv10 (Tjmoutinho/Lactobacillus): Pyrimidine metabolism
Organism: Ligilactobacillus aviarius
36 reactions and 31 genes.
The model file names no subsystems; reactions are grouped by the subsystem or pathway that their identifiers have in BiGG, VMH, KEGG or MetaCyc, so a group may be only a fragment of its pathway.

reaction | equation | compartment | EC | gene rule | PMID
ATP:CMP phosphotransferase | ATP + CMP + H+ <-> ADP + CDP | cytosol | 2.7.4.14, 2.7.4.25 | 1606__SBML_DOT:SBML_DOT__peg_._1057 | -
2'-Deoxycytidine diphosphate:oxidized-thioredoxin 2'-oxidoreductase | CDP + trdrd -> H2O + dCDP + trdox | cytosol | 1.17.4.1 | 1606__SBML_DOT:SBML_DOT__peg_._1555 and 1606__SBML_DOT:SBML_DOT__peg_._1556 and 1606__SBML_DOT:SBML_DOT__peg_._1557 | -
ATP:dCMP phosphotransferase | ATP + H+ + dCMP <-> ADP + dCDP | cytosol | 2.7.4.14, 2.7.4.25 | 1606__SBML_DOT:SBML_DOT__peg_._1057 | -
NADPH:oxidized-thioredoxin oxidoreductase | NADPH + H+ + trdox <-> NADP + trdrd | cytosol | 1.6.4.5, 1.8.1.9 | 1606__SBML_DOT:SBML_DOT__peg_._1520 or 1606__SBML_DOT:SBML_DOT__peg_._262 | -
2'-Deoxyuridine 5'-diphosphate:oxidized-thioredoxin 2'-oxidoreductase | UDP + trdrd -> H2O + dUDP + trdox | cytosol | 1.17.4.1 | 1606__SBML_DOT:SBML_DOT__peg_._1555 and 1606__SBML_DOT:SBML_DOT__peg_._1556 and 1606__SBML_DOT:SBML_DOT__peg_._1557 | -
ATP:dUMP phosphotransferase | ATP + H+ + dUMP <-> ADP + dUDP | cytosol | 2.7.4.4, 2.7.4.9 | 1606__SBML_DOT:SBML_DOT__peg_._1374 | -
2'-Deoxyuridine 5'-triphosphate:oxydized-thioredoxin 2'-oxidoreductase | CTP + trdrd -> H2O + dCTP + trdox | cytosol | 1.17.4.2 | - | -
Cytosine aminohydrolase | H2O + H+ + Cytosine -> NH3 + Uracil | cytosol | 3.5.4.1 | 1606__SBML_DOT:SBML_DOT__peg_._251 | -
uracil hydro-lyase (adding D-ribose 5-phosphate;pseudouridine-5'-phosphate-forming) | Uracil + ribose-5-phosphate -> H2O + Pseudouridine 5'-phosphate | cytosol | 3.2.-.-, 4.2.1.70 | 1606__SBML_DOT:SBML_DOT__peg_._1062 and 1606__SBML_DOT:SBML_DOT__peg_._1446 and 1606__SBML_DOT:SBML_DOT__peg_._652 | -
UMP:diphosphate phospho-alpha-D-ribosyltransferase | Uracil + PRPP -> PPi + H+ + UMP | cytosol | 2.4.2.9 | 1606__SBML_DOT:SBML_DOT__peg_._175 and 1606__SBML_DOT:SBML_DOT__peg_._651 | -
GTP:uridine 5'-phosphotransferase | GTP + Uridine <-> GDP + H+ + UMP | cytosol | 2.7.1.48 | 1606__SBML_DOT:SBML_DOT__peg_._627 | -
ATP:UMP phosphotransferase | ATP + H+ + UMP <-> ADP + UDP | cytosol | 2.7.4.14, 2.7.4.22, 2.7.4.4 | (1606__SBML_DOT:SBML_DOT__peg_._428 or 1606__SBML_DOT:SBML_DOT__peg_._782) or 1606__SBML_DOT:SBML_DOT__peg_._1374 | -
ATP:uridine 5'-phosphotransferase | ATP + Uridine <-> ADP + H+ + UMP | cytosol | 2.7.1.48 | 1606__SBML_DOT:SBML_DOT__peg_._627 | -
ITP:uridine 5'-phosphotransferase | ITP + Uridine <-> H+ + IDP + UMP | cytosol | 2.7.1.48 | 1606__SBML_DOT:SBML_DOT__peg_._627 | -
ITP:cytidine 5'-phosphotransferase | ITP + Cytidine <-> CMP + H+ + IDP | cytosol | 2.7.1.48 | 1606__SBML_DOT:SBML_DOT__peg_._1057 | -
dCMP aminohydrolase | H2O + H+ + dCMP -> NH3 + dUMP | cytosol | 3.5.4.12 | 1606__SBML_DOT:SBML_DOT__peg_._983 | -
ATP:deoxyuridine 5'-phosphotransferase | ATP + Deoxyuridine <-> ADP + H+ + dUMP | cytosol | 2.7.1.21 | 1606__SBML_DOT:SBML_DOT__peg_._171 | -
5,10-Methylenetetrahydrofolate:dUMP C-methyltransferase | 5-10-Methylenetetrahydrofolate + dUMP -> dTMP + Dihydrofolate | cytosol | 2.1.1.45 | 1606__SBML_DOT:SBML_DOT__peg_._1048 | -
ATP:thymidine 5'-phosphotransferase | ATP + Thymidine <-> ADP + H+ + dTMP | cytosol | 2.7.1.21 | 1606__SBML_DOT:SBML_DOT__peg_._171 | -
ATP:dTMP phosphotransferase | ATP + H+ + dTMP <-> ADP + dTDP | cytosol | 2.7.4.12, 2.7.4.13, 2.7.4.9 | 1606__SBML_DOT:SBML_DOT__peg_._1546 | -
Orotidine-5'-phosphate:diphosphate phospho-alpha-D-ribosyl-transferase | PRPP + Orotate -> PPi + H+ + Orotidylic acid | cytosol | 2.4.2.10 | 1606__SBML_DOT:SBML_DOT__peg_._644 or 1606__SBML_DOT:SBML_DOT__peg_._659 | -
orotidine-5'-phosphate carboxy-lyase (UMP-forming) | H+ + Orotidylic acid -> CO2 + UMP | cytosol | 4.1.1.23 | 1606__SBML_DOT:SBML_DOT__peg_._645 | -
(S)-Dihydroorotate amidohydrolase | H2O + S-Dihydroorotate <-> H+ + N-Carbamoyl-L-aspartate | cytosol | 3.5.2.3 | 1606__SBML_DOT:SBML_DOT__peg_._649 | -
GTP:cytidine 5'-phosphotransferase | GTP + Cytidine <-> GDP + CMP + H+ | cytosol | 2.7.1.-, 2.7.1.48 | 1606__SBML_DOT:SBML_DOT__peg_._627 | -
2',3'-Cyclic CMP 3'-nucleotidohydrolase | H2O + 2',3'-Cyclic CMP -> H+ + 3'-CMP | cytosol | 3.1.4.16 | 1606__SBML_DOT:SBML_DOT__peg_._387 | -
2',3'-Cyclic UMP 3'-nucleotidohydrolase | H2O + 2',3'-Cyclic UMP -> H+ + 3'-UMP | cytosol | 3.1.4.16 | 1606__SBML_DOT:SBML_DOT__peg_._387 | -
UTP:L-glutamine amido-ligase (ADP-forming) | H2O + ATP + L-Glutamine + UTP -> ADP + Phosphate + L-Glutamate + CTP + 2 H+ | cytosol | 6.3.4.2 | 1606__SBML_DOT:SBML_DOT__peg_._269 | -
UTP:ammonia ligase(ADP-forming) | ATP + NH3 + UTP <-> ADP + Phosphate + CTP + 2 H+ | cytosol | 6.3.4.2 | 1606__SBML_DOT:SBML_DOT__peg_._269 | -
5-Methylcytosine aminohydrolase | H2O + H+ + 5-Methylcytosine -> NH3 + Thymine | cytosol | 3.5.4.1 | 1606__SBML_DOT:SBML_DOT__peg_._251 | -
hydrogen-carbonate:L-glutamine amido-ligase (ADP-forming, carbamate-phosphorylating) | H2O + 2 ATP + L-Glutamine + H2CO3 -> 2 ADP + Phosphate + L-Glutamate + 2 H+ + Carbamoylphosphate | cytosol | 6.3.5.5 | 1606__SBML_DOT:SBML_DOT__peg_._647 and 1606__SBML_DOT:SBML_DOT__peg_._648 | -
Carbamoyl-phosphate:L-aspartate carbamoyltransferase | L-Aspartate + Carbamoylphosphate -> Phosphate + H+ + N-Carbamoyl-L-aspartate | cytosol | 2.1.3.2 | 1606__SBML_DOT:SBML_DOT__peg_._650 | -
ATP:cytidine 5'-phosphotransferase | ATP + Cytidine <-> ADP + CMP + H+ | cytosol | 2.7.1.-, 2.7.1.213, 2.7.1.48 | 1606__SBML_DOT:SBML_DOT__peg_._627 | -
UTP:cytidine 5'-phosphotransferase | UTP + Cytidine <-> UDP + CMP + H+ | cytosol | 2.7.1.48 | 1606__SBML_DOT:SBML_DOT__peg_._627 | -
Deoxycytidine aminohydrolase | H2O + H+ + Deoxycytidine -> NH3 + Deoxyuridine | cytosol | 3.5.4.14, 3.5.4.5 | 1606__SBML_DOT:SBML_DOT__peg_._955 | -
Cytidine aminohydrolase | H2O + H+ + Cytidine -> NH3 + Uridine | cytosol | 3.5.4.5 | 1606__SBML_DOT:SBML_DOT__peg_._955 | -
dUTP nucleotidohydrolase | H2O + dUTP -> PPi + 2 H+ + dUMP | cytosol | 3.6.1.19, 3.6.1.23 | 1606__SBML_DOT:SBML_DOT__peg_._1094 | -